One subsystem of Lactobacillus salivarius strain CCuG45735 (Tjmoutinho/Lactobacillus), a genome-scale metabolic model of Ligilactobacillus salivarius: 4 reactions and 1 gene.
The model file names no subsystems; reactions are grouped by the subsystem or pathway that their identifiers have in BiGG, VMH, KEGG or MetaCyc, so a group may be only a fragment of its pathway.

reaction | equation | compartment | EC | gene rule | PMID
rxn07312 | S-Adenosyl-L-methionine + Cycloartenol <-> S-Adenosyl-homocysteine + H+ + 24-Methylenecycloartanol | cytosol | 2.1.1.41 | 1624__SBML_DOT?SBML_DOT__peg_._554 | -
S-Adenosyl-L-methionine:zymosterol C-methyltransferase | S-Adenosyl-L-methionine + Zymosterol <-> S-Adenosyl-homocysteine + H+ + Fecosterol | cytosol | 2.1.1.41 | 1624__SBML_DOT?SBML_DOT__peg_._554 | -
(S)-2,3-Epoxysqualene mutase (cyclizing, lanosterol-forming) | Lanosterol -> Squalene 2,3-oxide | cytosol | 5.4.99.7 | - | -
squalene,NADPH:oxygen oxidoreductase (2,3-epoxidizing) | H2O + NADP + Squalene 2,3-oxide -> NADPH + O2 + H+ + Supraene | cytosol | 1.14.13.132, 1.14.99.7 | - | -

Subsystem: Steroid biosynthesis